One subsystem of SRR9275370.asm1 (Gibbons-Lab/2021_microbiome_course_data), a genome-scale metabolic model of an organism or community that the file does not name: 16 reactions and 15 genes.
The model file names no subsystems; reactions are grouped by the subsystem or pathway that their identifiers have in BiGG, VMH, KEGG or MetaCyc, so a group may be only a fragment of its pathway.

- 4-(cytidine 5'-diphospho)-2-C-methyl-D-erythritol + ATP -> 2-phospho-4-(cytidine 5'-diphospho)-2-C-methyl-D-erythritol + ADP + H+ in the cytosol. 4-(cytidine 5'-diphospho)-2-C-methyl-D-erythritol kinase, encoded by k141_12_27.
- ATP + Dephospho-CoA -> ADP + CoA + H+ in the cytosol. Dephospho-CoA kinase, encoded by k141_34_12.
- ATP + GTP -> AMP + Guanosine 3'-diphosphate 5'-triphosphate + H+ in the cytosol. ATP:GTP 3'-diphosphotransferase (EC 2.7.6.5), encoded by k141_4_5 or k141_68_15.
- 4-Amino-5-hydroxymethyl-2-methylpyrimidine + ATP -> 4-Amino-2-methyl-5-phosphomethylpyrimidine + ADP + H+ in the cytosol. Hydroxymethylpyrimidine kinase (ATP), encoded by k141_16_18.
- ATP + H+ + Lipoate -> Lipoyl-AMP + Diphosphate in the cytosol. Lipoate-ATP adenylate transferase, encoded by k141_70_38.
- ATP + NAD+ -> ADP + NADP+ + H+ in the cytosol. NAD kinase, encoded by k141_46_64.
- ATP + Pyridoxal -> ADP + Pyridoxal 5'-phosphate + H+ in the cytosol. Pyridoxal kinase, encoded by k141_16_18.
- ATP + Riboflavin C17H20N4O6 -> ADP + FMN C17H19N4O9P + H+ in the cytosol. Riboflavin kinase, encoded by k141_47_46.
- ATP + FMN C17H19N4O9P + H+ -> FAD + Diphosphate in the cytosol. FMN adenylyltransferase, encoded by k141_47_46.
- Fe2+ + Staphyloferrin A <-> Iron bound extracellular staphyloferrin A in the extracellular space. Staphyloferrin A Mediated Iron Acquisition, encoded by k141_34_16.
- Fe2+ + Staphyloferrin B <-> Iron bound extracellular staphyloferrin B in the extracellular space. Staphyloferrin B Mediated Iron Acquisition, encoded by k141_34_16.
- Hydrogen peroxide + Reduced thioredoxin -> 2 H2O + Oxidized thioredoxin in the cytosol. Hydrogen peroxide reductase (thioredoxin) (EC 1.11.1.15, 1.11.1.16), encoded by k141_24_2 or k141_70_46 or (k141_24_1 and k141_24_2) or (k141_24_2 and k141_70_46).
- ATP + L-Cysteine + 1-deoxy-D-xylulose 5-phosphate + L-Tyrosine -> 4-Hydroxy-benzyl alcohol + 4-Methyl-5-(2-phosphoethyl)-thiazole + L-Alanine + AMP + CO2 + H2O + Diphosphate + H+ in the cytosol. Thiazole phosphate synthesis, encoded by k141_4_33.
- GcvH N6-(lipoyl)lysine + Glycine + H+ -> CO2 + S-Aminomethyldihydrolipoylprotein (gcvH) in the cytosol. Glycine-cleavage complex, encoded by k141_70_42.
- S-Aminomethyldihydrolipoylprotein (gcvH) + 5,6,7,8-Tetrahydrofolate -> Dihydrolipolprotein (gcvH) + 5,10-Methylenetetrahydrofolate + Ammonium in the cytosol. Glycine cleavage complex, encoded by k141_70_42.
- Dihydrolipolprotein (gcvH) + NAD+ <-> GcvH N6-(lipoyl)lysine + H+ + NADH in the cytosol. Glycine-cleavage complex, encoded by k141_46_96 and k141_70_42.

Subsystem: Cofactor and Prosthetic Group Metabolism